One subsystem of SRR9220540.asm1 (Gibbons-Lab/2021_microbiome_course_data), a genome-scale metabolic model of an organism or community that the file does not name: 15 reactions and 18 genes.
The model file names no subsystems; reactions are grouped by the subsystem or pathway that their identifiers have in BiGG, VMH, KEGG or MetaCyc, so a group may be only a fragment of its pathway.

- Cellobiose 6 phosphate C12H21O14P + H2O -> D-Glucose 6-phosphate + D-Glucose + 2 H+ in the cytosol. 6PHBG_2, encoded by k141_204_41 or k141_444_55.
- H2O + Alpha,alpha'-Trehalose 6-phosphate <-> D-Fructose + D-Glucose 6-phosphate in the cytosol. Beta-fructofuranosidase, encoded by k141_1062_40.
- H2O + Maltose 6'-phosphate <-> D-Glucose 6-phosphate + D-Glucose in the cytosol. Maltose 6  phosphate glucosidase (EC 3.2.1.122), encoded by k141_1062_40 or k141_444_55.
- Cellobiose + H2O <-> 2 D-Glucose in the cytosol. Beta-glucosidase (EC 3.2.1.21, 3.2.1.74), encoded by k141_1546_12 or k141_459_17 or k141_657_25.
- ATP + Cellobiose + H2O -> ADP + D-Glucose 6-phosphate + D-Glucose + H+ in the cytosol. Beta-glucoside kinase, encoded by k141_358_5.
- 4 ADPglucose -> 4 ADP + Glycogen 4 units linear glucan + 4 H+ in the cytosol. Glycogen synthase  ADPGlc   4 units, encoded by k141_1584_88.
- Glycogen 4 units linear glucan -> Branching glycogen 4 units in the cytosol. 1 4 alpha glucan branching enzyme  glyg4n   bglyg4n, encoded by k141_1584_91.
- Branching glycogen 4 units + 4 Phosphate -> 4 D-Glucose 1-phosphate in the cytosol. Glycogen phosphorylase  4 units, encoded by k141_1584_87.
- Branching glycogen 4 units -> Glycogen 4 units linear glucan in the cytosol. Glycogen debranching enzyme  bglyg4n   glyg4n, encoded by k141_1584_90.
- Glycogen 4 units linear glucan + 4 Phosphate -> 4 D-Glucose 1-phosphate in the cytosol. Glycogen phosphorylase  4 units, encoded by k141_1584_87.
- Branching glycogen 4 units + H2O -> Maltotetraose in the cytosol. Isoamylase, encoded by k141_1584_90.
- H2O + Maltose -> 2 D-Glucose in the cytosol. Alpha glucosidase (EC 3.2.1.20), encoded by k141_1200_6 or k141_1950_13 or k141_2189_3 or k141_564_3.
- Maltose + Phosphate -> Beta D Glucose 1 phosphate + D-Glucose in the cytosol. Maltose phosphorylase (EC 2.4.1.8), encoded by k141_2117_63.
- Beta D Glucose 1 phosphate -> D-Glucose 6-phosphate in the cytosol. PGMT_2, encoded by k141_2117_64.
- Maltose + Phosphate -> H2O + Maltose 6'-phosphate in the cytosol. MNXR86162, encoded by k141_1949_39.

Genes: k141_204_41, k141_444_55, k141_1546_12, k141_459_17, k141_657_25, k141_358_5, k141_1062_40, k141_1584_91, k141_1584_87, k141_1584_88, k141_1584_90, k141_1200_6, k141_1950_13, k141_2189_3, k141_564_3, k141_2117_63, k141_1949_39, k141_2117_64

Subsystem: Starch and sucrose metabolism